blankName (saracardoso/Metabolic_Models): O-glycan metabolism
Organism: Homo sapiens
19 reactions and 33 genes.

reaction | equation | compartment | EC | gene rule | PMID
MAR07197 | [protein] + serine => [protein]-L-serine + H2O | cytosol | - | - | - Closed in the default model.
MAR07436 | [protein]-L-serine + UDP-N-acetyl-D-galactosamine => H+ + Tn-antigen + UDP | Golgi apparatus | 2.4.1.41 | GALNT16 or GALNTL5 or GALNT7 or GALNT18 or GALNT3 or GALNT12 or GALNT8 or GALNT15 or GALNT5 or GALNT6 or GALNT1 or GALNT2 or GALNT13 or GALNT14 or GALNT10 or GALNTL6 or GALNT11 or GALNT9 or GALNT17 or GALNT4 or POC1B-GALNT4 | -
MAR07174 | Tn-antigen + UDP-N-acetylglucosamine => core 3 + H+ + UDP | Golgi apparatus | 2.4.1.147 | B3GNT6 | -
MAR07175 | core 3 + UDP-N-acetylglucosamine => core 4 + H+ + UDP | Golgi apparatus | 2.4.1.148 | GCNT3 or B3GNT6 | -
MAR07180 | Tn-antigen + UDP-N-acetylglucosamine => G00031 + H+ + UDP | Golgi apparatus | 2.4.1.102 | GCNT3 or GCNT4 or GCNT1 | -
MAR07181 | G00031 + UDP-galactose => G00032 + H+ + UDP | Golgi apparatus | 2.4.1.- | B4GALT5 | -
MAR07183 | CMP-N-acetylneuraminate + Tn-antigen => CMP + H+ + sialyl-Tn antigen | Golgi apparatus | 2.4.99.3 | ST6GALNAC1 | -
MAR07438 | Tn-antigen + UDP-galactose => H+ + T-antigen + UDP | Golgi apparatus | 2.4.1.122 | C1GALT1 or C1GALT1C1 | -
MAR07171 | CMP-N-acetylneuraminate + T-antigen => CMP + H+ + sialyl-T antigen | Golgi apparatus | 2.4.99.4 | ST3GAL1 or ST3GAL4 or ST3GAL2 | -
MAR07172 | CMP-N-acetylneuraminate + sialyl-T antigen => CMP + disialyl-T antigen + H+ | Golgi apparatus | 2.4.99.3 | ST6GALNAC1 | -
MAR07440 | T-antigen + UDP-N-acetylglucosamine => core 2 + H+ + UDP | Golgi apparatus | 2.4.1.102 | GCNT3 or GCNT4 or GCNT1 | -
MAR08255 | core 2 + UDP-N-acetylglucosamine => glcnac-alpha-1,4-core 2 + H+ + UDP | Golgi apparatus | 2.4.1.- | A4GNT | - Closed in the default model.
MAR08254 | T-antigen + UDP-N-acetylglucosamine => glcnac-alpha-1,4-core 1 + H+ + UDP | Golgi apparatus | 2.4.1.- | A4GNT | - Closed in the default model.
MAR08256 | Tn-antigen + UDP-N-acetyl-D-galactosamine => core 5 + H+ + UDP | Golgi apparatus | - | - | - Closed in the default model.
MAR08257 | Tn-antigen + UDP-N-acetylglucosamine => core 6 + H+ + UDP | Golgi apparatus | - | GCNT1 | -
MAR08258 | core 6 + UDP-galactose => F1alpha + H+ + UDP | Golgi apparatus | - | - | -
MAR08260 | Tn-antigen + UDP-N-acetyl-D-galactosamine => core 7 + H+ + UDP | Golgi apparatus | - | - | - Closed in the default model.
MAR08261 | Tn-antigen + UDP-galactose => core 8 + H+ + UDP | Golgi apparatus | - | - | - Closed in the default model.
Galnac Transferase, Golgi Apparatus | UDP-N-acetyl-D-galactosamine + Protein-Linked Serine Or Threonine Residue (O-Glycosylation Site) => H+ + Tn-antigen + UDP | Golgi apparatus | 2.4.1.41 | GALNT7 or GALNT3 or GALNT12 or GALNT8 or GALNT15 or GALNT5 or GALNT6 or GALNT1 or GALNT2 or GALNT13 or GALNT14 or GALNT10 or GALNT11 or GALNT9 or GALNT4 | 10767557, 12417297, 12507512, 12634319, 15147861, 9765313

Genes: ST3GAL1, ST3GAL4, ST3GAL2, ST6GALNAC1, B3GNT6, GCNT3, GCNT4, GCNT1, B4GALT5, GALNT16, GALNTL5, GALNT7, GALNT18, GALNT3, GALNT12, GALNT8, GALNT15, GALNT5, GALNT6, GALNT1, GALNT2, GALNT13, GALNT14, GALNT10, GALNTL6, GALNT11, GALNT9, GALNT17, GALNT4, POC1B-GALNT4, C1GALT1, C1GALT1C1, A4GNT